48467.0 (lanl/friendlyNets): Glutathione metabolism
Organism: Prosthecobacter debontii
4 reactions and 6 genes.
The model file names no subsystems; reactions are grouped by the subsystem or pathway that their identifiers have in BiGG, VMH, KEGG or MetaCyc, so a group may be only a fragment of its pathway.

1. Glutathione:hydrogen-peroxide oxidoreductase (rxn00205_c0), EC 1.11.1.9
   2 GSH + H2O2 -> Oxidized glutathione + 2 H2O  (cytosol)
   Genes: SKB06453.1 or SKA88656.1

2. glutathione gamma-glutamylaminopeptidase (rxn00350_c0), EC 2.3.2.2, 3.4.19.13
   H2O + GSH <-> L-Glutamate + Cys-Gly  (cytosol)
   Genes: SKA77031.1

3. L-cysteinylglycine dipeptidase (rxn00650_c0), EC 3.4.11.1, 3.4.11.2, 3.4.11.23
   H2O + Cys-Gly <-> Glycine + L-Cysteine  (cytosol)
   Genes: SKB06234.1 or SKA77023.1

4. 5-oxo-L-proline amidohydrolase (ATP-hydrolysing) (rxn00186_c0), EC 3.5.2.9
   5-Oxoproline + 2 H2O + ATP -> ADP + Phosphate + L-Glutamate + H+  (cytosol)
   Genes: SKB02898.1 or SKB02898.1

Genes: SKB06234.1, SKA77023.1, SKB06453.1, SKA88656.1, SKA77031.1, SKB02898.1